# Microbial metabolism in diverse environments - Corynebacterium pseudotuberculosis P54B96
KEGG pathway cpp01120
Organism: Corynebacterium pseudotuberculosis P54B96 (Prokaryotes > Bacteria > Actinomycetota > Corynebacterium)
Projected from a reference pathway through KEGG orthologs, so not all of it need apply to this organism.
Class: Pathway map

Pentose phosphate pathway (Pentose phosphate cycle) (module M00004, complete in this genome)
Step 1: beta-D-Glucose 6-phosphate <=> D-Glucono-1,5-lactone 6-phosphate. beta-D-Glucose 6-phosphate + NADP+ <=> D-Glucono-1,5-lactone 6-phosphate + NADPH + H+ (R02736, EC 1.1.1.363, 1.1.1.49). Catalysed by glucose-6-phosphate 1-dehydrogenase: zwf (CpP54B96_1119). Alternatively: beta-D-Glucose 6-phosphate + NAD+ <=> D-Glucono-1,5-lactone 6-phosphate + NADH + H+ (R10907, EC 1.1.1.363). Catalysed by glucose-6-phosphate 1-dehydrogenase: zwf.
Step 2: D-Glucono-1,5-lactone 6-phosphate <=> 6-Phospho-D-gluconate. D-Glucono-1,5-lactone 6-phosphate + H2O <=> 6-Phospho-D-gluconate (R02035, EC 3.1.1.31). Catalysed by 6-phosphogluconolactonase: pgl (CpP54B96_1121).
Step 3: 6-Phospho-D-gluconate <=> D-Ribulose 5-phosphate. 6-Phospho-D-gluconate + NADP+ <=> D-Ribulose 5-phosphate + CO2 + NADPH + H+ (R01528, EC 1.1.1.44). Catalysed by 6-phosphogluconate dehydrogenase: gnd (CpP54B96_1024). Alternatively: 6-Phospho-D-gluconate + NAD+ <=> D-Ribulose 5-phosphate + CO2 + NADH + H+ (R10221, EC 1.1.1.343). Catalysed by 6-phosphogluconate dehydrogenase: gnd.
Step 4: D-Ribulose 5-phosphate <=> D-Xylulose 5-phosphate (R01529, EC 5.1.3.1). Catalysed by ribulose-phosphate 3-epimerase: rpe (CpP54B96_1136).
Step 5: From the product of step 3: D-Ribulose 5-phosphate <=> D-Ribose 5-phosphate. D-Ribose 5-phosphate <=> D-Ribulose 5-phosphate (R01056, EC 5.3.1.6). Catalysed by ribose 5-phosphate isomerase B: rpiB (CpP54B96_1634).
Step 6: D-Ribose 5-phosphate + D-Xylulose 5-phosphate <=> Sedoheptulose 7-phosphate + D-Glyceraldehyde 3-phosphate. Sedoheptulose 7-phosphate + D-Glyceraldehyde 3-phosphate <=> D-Ribose 5-phosphate + D-Xylulose 5-phosphate (R01641, EC 2.2.1.1). Catalysed by transketolase: tkt (CpP54B96_1117).
Step 7: Sedoheptulose 7-phosphate + D-Glyceraldehyde 3-phosphate <=> D-Erythrose 4-phosphate + D-Fructose 6-phosphate (R08575, EC 2.2.1.2). Catalysed by transaldolase: tal (CpP54B96_1118).
Step 8: D-Erythrose 4-phosphate + D-Xylulose 5-phosphate <=> D-Fructose 6-phosphate + D-Glyceraldehyde 3-phosphate. D-Fructose 6-phosphate + D-Glyceraldehyde 3-phosphate <=> D-Erythrose 4-phosphate + D-Xylulose 5-phosphate (R01067, EC 2.2.1.1). Catalysed by transketolase: tkt.
Step 9: D-Fructose 6-phosphate <=> alpha-D-Glucose 6-phosphate. alpha-D-Glucose 6-phosphate <=> D-Fructose 6-phosphate (R13199, EC 5.3.1.9). Catalysed by glucose-6-phosphate isomerase: pgi (CpP54B96_0650).
Step 10: alpha-D-Glucose 6-phosphate <=> beta-D-Glucose 6-phosphate (R02739, EC 5.1.3.15, 5.3.1.9). Catalysed by glucose-6-phosphate 1-epimerase: CpP54B96_2107; glucose-6-phosphate isomerase: pgi.

Phosphate acetyltransferase-acetate kinase pathway, acetyl-CoA => acetate (module M00579, complete in this genome)
Step 1: Acetyl-CoA <=> Acetyl phosphate. Acetyl-CoA + Orthophosphate <=> CoA + Acetyl phosphate (R00230, EC 2.3.1.8). Catalysed by phosphate acetyltransferase: eutD (CpP54B96_1863).
Step 2: Acetyl phosphate <=> Acetate. ATP + Acetate <=> ADP + Acetyl phosphate (R00315, EC 2.7.2.1). Catalysed by acetate kinase: ackA (CpP54B96_1862).

CAM (Crassulacean acid metabolism), dark (module M00168, complete in this genome)
Step 1: Phosphoenolpyruvate + CO2 <=> Oxaloacetate. Orthophosphate + Oxaloacetate <=> H2O + Phosphoenolpyruvate + CO2 (R00345, EC 4.1.1.31). Catalysed by phosphoenolpyruvate carboxylase: ppc (CpP54B96_1123).
Step 2: Oxaloacetate <=> (S)-Malate. (S)-Malate + NAD+ <=> Oxaloacetate + NADH + H+ (R00342, EC 1.1.1.37). Catalysed by malate dehydrogenase: mdh (CpP54B96_1622).

Reductive pentose phosphate cycle (Calvin cycle) (module M00165, partly present)
Step 1: CO2 + D-Ribulose 1,5-bisphosphate <=> 3-Phospho-D-glycerate. Reaction R00024. No gene is listed for this step.
Step 2: 3-Phospho-D-glycerate <=> 3-Phospho-D-glyceroyl phosphate. ATP + 3-Phospho-D-glycerate <=> ADP + 3-Phospho-D-glyceroyl phosphate (R01512, EC 2.7.2.3). Catalysed by phosphoglycerate kinase: pgk (CpP54B96_1125).
Step 3: 3-Phospho-D-glyceroyl phosphate <=> D-Glyceraldehyde 3-phosphate. D-Glyceraldehyde 3-phosphate + Orthophosphate + NAD+ <=> 3-Phospho-D-glyceroyl phosphate + NADH + H+ (R01061, EC 1.2.1.12). Catalysed by glyceraldehyde 3-phosphate dehydrogenase (phosphorylating): gapA (CpP54B96_0705), gap (CpP54B96_1126).
Step 4: D-Glyceraldehyde 3-phosphate <=> Glycerone phosphate (R01015, EC 5.3.1.1). Catalysed by triosephosphate isomerase (TIM): tpiA (CpP54B96_1124).
Step 5: D-Glyceraldehyde 3-phosphate + Glycerone phosphate <=> D-Fructose 1,6-bisphosphate. D-Fructose 1,6-bisphosphate <=> Glycerone phosphate + D-Glyceraldehyde 3-phosphate (R01068, EC 4.1.2.13). Catalysed by fructose-bisphosphate aldolase, class II: fbaA (CpP54B96_1891).
Step 6: D-Fructose 1,6-bisphosphate <=> D-Fructose 6-phosphate. D-Fructose 1,6-bisphosphate + H2O <=> D-Fructose 6-phosphate + Orthophosphate (R00762, EC 3.1.3.11). Catalysed by fructose-1,6-bisphosphatase II: glpX (CpP54B96_0749).
Step 7: D-Fructose 6-phosphate + D-Glyceraldehyde 3-phosphate <=> D-Erythrose 4-phosphate + D-Xylulose 5-phosphate. Reaction R01067 (tkt), as in step 8 of module M00004.
Step 8: D-Erythrose 4-phosphate + Glycerone phosphate <=> Sedoheptulose 1,7-bisphosphate. Sedoheptulose 1,7-bisphosphate <=> Glycerone phosphate + D-Erythrose 4-phosphate (R01829, EC 4.1.2.13). Catalysed by fructose-bisphosphate aldolase, class II: fbaA.
Step 9: From the product of step 7: D-Erythrose 4-phosphate + D-Fructose 6-phosphate <=> Sedoheptulose 7-phosphate + D-Glyceraldehyde 3-phosphate. Reaction R08575 (tal), as in step 7 of module M00004.
Step 10: From the product of step 8: Sedoheptulose 1,7-bisphosphate <=> Sedoheptulose 7-phosphate. Reaction R01845. No gene is listed for this step.
Step 11: Sedoheptulose 7-phosphate + D-Glyceraldehyde 3-phosphate <=> D-Ribose 5-phosphate + D-Xylulose 5-phosphate. Reaction R01641 (tkt), as in step 6 of module M00004.
Step 12: D-Ribose 5-phosphate <=> D-Ribulose 5-phosphate. Reaction R01056 (rpiB), as in step 5 of module M00004.
Step 13: From the product of step 11: D-Xylulose 5-phosphate <=> D-Ribulose 5-phosphate. Reaction R01529 (rpe), as in step 4 of module M00004.
Step 14: D-Ribulose 5-phosphate <=> D-Ribulose 1,5-bisphosphate. Reaction R01523. No gene is listed for this step.

Reductive citrate cycle (Arnon-Buchanan cycle) (module M00173, partly present)
Step 1: Acetyl-CoA <=> Pyruvate. Reaction R01196 or R10866. No gene is listed for this step.
Step 2: Pyruvate <=> Phosphoenolpyruvate. Reaction R00199 or R00206. No gene is listed for this step.
Step 3: Phosphoenolpyruvate <=> Oxaloacetate. Reaction R00345 (ppc), as in step 1 of module M00168.
* Alternative to steps 2-3: Pyruvate <=> Oxaloacetate. ATP + Pyruvate + HCO3- <=> ADP + Orthophosphate + Oxaloacetate (R00344, EC 6.4.1.1). Catalysed by pyruvate carboxylase: pyc (CpP54B96_0480).
Step 4: Oxaloacetate <=> (S)-Malate. Reaction R00342 (mdh), as in step 2 of module M00168.
Step 5: (S)-Malate <=> Fumarate. (S)-Malate <=> Fumarate + H2O (R01082, EC 4.2.1.2). Catalysed by fumarate hydratase, class II: fumC (CpP54B96_0748).
Step 6: Fumarate <=> Succinate. Quinone + Succinate <=> Hydroquinone + Fumarate (R02164, EC 1.3.5.1). Catalysed by succinate dehydrogenase flavoprotein subunit: sdhA (CpP54B96_0247); succinate dehydrogenase iron-sulfur subunit: sdhB (CpP54B96_0248); succinate dehydrogenase cytochrome b subunit: sdhC (CpP54B96_0246).
Step 7: Succinate <=> Succinyl-CoA. Reaction R00405. No gene is listed for this step.
Step 8: Succinyl-CoA <=> 2-Oxoglutarate. Reaction R01197. No gene is listed for this step.
Step 9: 2-Oxoglutarate <=> Isocitrate. Isocitrate + NADP+ <=> 2-Oxoglutarate + CO2 + NADPH + H+ (R00267, EC 1.1.1.42). Catalysed by isocitrate dehydrogenase: icd (CpP54B96_0463).
Step 10: Isocitrate <=> cis-Aconitate. Isocitrate <=> cis-Aconitate + H2O (R01900, EC 4.2.1.3). Catalysed by aconitate hydratase: acnA (CpP54B96_1095).
Step 11: cis-Aconitate <=> Citrate. Citrate <=> cis-Aconitate + H2O (R01325, EC 4.2.1.3). Catalysed by aconitate hydratase: acnA.
Step 12: Citrate <=> (3S)-Citryl-CoA. Reaction R01322. No gene is listed for this step.
Step 13: (3S)-Citryl-CoA <=> Oxaloacetate + Acetyl-CoA. Reaction R00354. No gene is listed for this step.

Methylcitrate cycle (module M00982, partly present)
Step 1: Oxaloacetate + Propanoyl-CoA <=> 2-Methylcitrate. Reaction R00931. No gene is listed for this step.
Step 2: 2-Methylcitrate <=> 2-Methyl-trans-aconitate. Reaction R11263. No gene is listed for this step.
Step 3: 2-Methyl-trans-aconitate <=> (Z)-But-2-ene-1,2,3-tricarboxylate. Reaction R11264. No gene is listed for this step.
Step 4: (Z)-But-2-ene-1,2,3-tricarboxylate <=> (2S,3R)-3-Hydroxybutane-1,2,3-tricarboxylate. (2S,3R)-3-Hydroxybutane-1,2,3-tricarboxylate <=> (Z)-But-2-ene-1,2,3-tricarboxylate + H2O (R04425, EC 4.2.1.99). Catalysed by aconitate hydratase A / 2-methylisocitrate dehydratase: acnA.
Step 5: (2S,3R)-3-Hydroxybutane-1,2,3-tricarboxylate <=> Succinate. Reaction R00409. No gene is listed for this step.
Step 6: Succinate <=> Fumarate. Reaction R02164 (sdhA, sdhB, sdhC), as in step 6 of module M00173.
Step 7: Fumarate <=> (S)-Malate. Reaction R01082 (fumC), as in step 5 of module M00173.
Step 8: (S)-Malate <=> Oxaloacetate. Reaction R00342 (mdh), as in step 2 of module M00168. Alternatively: (S)-Malate + Quinone <=> Oxaloacetate + Hydroquinone (R00361, EC 1.1.5.4). Catalysed by malate dehydrogenase (quinone): mqo (CpP54B96_1315).

Further reactions
* Acetyl-CoA <=> Malonyl-CoA. ATP + Acetyl-CoA + HCO3- <=> ADP + Orthophosphate + Malonyl-CoA (R00742, EC 6.4.1.2). Catalysed by acetyl-CoA/propionyl-CoA/long-chain acyl-CoA carboxylase, biotin carboxylase, biotin carboxyl carrier protein: accBC (CpP54B96_0483).
* Propenoyl-CoA <=> Propanoyl-CoA. Propanoyl-CoA + NADP+ <=> Propenoyl-CoA + NADPH + H+ (R00919, EC 1.3.1.-). Catalysed by acrylyl-CoA reductase (NADPH): mas (CpP54B96_1661).
* Propanoyl-CoA <=> (S)-Methylmalonyl-CoA. ATP + Propanoyl-CoA + HCO3- <=> ADP + Orthophosphate + (S)-Methylmalonyl-CoA (R01859, EC 6.4.1.3). Catalysed by acetyl-CoA/propionyl-CoA/long-chain acyl-CoA carboxylase, biotin carboxylase, biotin carboxyl carrier protein: accBC; propionyl-CoA/long-chain acyl-CoA carboxylase carboxyl transferase subunit: pccB1 (CpP54B96_0493), pccB2 (CpP54B96_0494); acyl-CoA carboxylase epsilon subunit: CpP54B96_0492.
* (S)-Methylmalonyl-CoA <=> (R)-Methylmalonyl-CoA. (R)-Methylmalonyl-CoA <=> (S)-Methylmalonyl-CoA (R02765, EC 5.1.99.1). Catalysed by methylmalonyl-CoA/ethylmalonyl-CoA epimerase: CpP54B96_0865.
* (R)-Methylmalonyl-CoA <=> Succinyl-CoA (R00833, EC 5.4.99.2). Catalysed by methylmalonyl-CoA mutase: sbm (CpP54B96_1084), mutA (CpP54B96_1085).
* (2S)-Ethylmalonyl-CoA <=> (2R)-Ethylmalonyl-CoA (R09979, EC 5.1.99.1). Catalysed by methylmalonyl-CoA/ethylmalonyl-CoA epimerase: CpP54B96_0865.
* Oxaloacetate + Acetyl-CoA <=> Citrate. Citrate + CoA <=> Acetyl-CoA + H2O + Oxaloacetate (R00351, EC 2.3.3.1). Catalysed by citrate synthase: gltA (CpP54B96_0616).
* Isocitrate <=> Oxalosuccinate. Isocitrate + NADP+ <=> Oxalosuccinate + NADPH + H+ (R01899, EC 1.1.1.42). Catalysed by isocitrate dehydrogenase: icd.
* Oxalosuccinate <=> 2-Oxoglutarate. Oxalosuccinate <=> 2-Oxoglutarate + CO2 (R00268, EC 1.1.1.42). Catalysed by isocitrate dehydrogenase: icd.
* 2-Oxoglutarate <=> L-Glutamate. L-Glutamate + NADP+ + H2O <=> 2-Oxoglutarate + Ammonia + NADPH + H+ (R00248, EC 1.4.1.4). Catalysed by glutamate dehydrogenase (NADP+): gdh (CpP54B96_1362).
* 5-Oxopentanoate <=> Glutarate. 5-Oxopentanoate + NAD+ + H2O <=> Glutarate + NADH + H+ (R02401, EC 1.2.1.20). Catalysed by succinate-semialdehyde dehydrogenase / glutarate-semialdehyde dehydrogenase: gabD (CpP54B96_0651), CpP54B96_1964.
* Glycine <=> L-Serine. 5,10-Methylenetetrahydrofolate + Glycine + H2O <=> Tetrahydrofolate + L-Serine (R00945, EC 2.1.2.1). Catalysed by glycine hydroxymethyltransferase: glyA (CpP54B96_0739).
* D-Glycerate <=> 2-Phospho-D-glycerate. D-Glycerate + ATP <=> 2-Phospho-D-glycerate + ADP (R08572, EC 2.7.1.165). Catalysed by glycerate 2-kinase: glxK (CpP54B96_1363).
* 2-Phospho-D-glycerate <=> Phosphoenolpyruvate. 2-Phospho-D-glycerate <=> Phosphoenolpyruvate + H2O (R00658, EC 4.2.1.11). Catalysed by enolase 1/2/3: eno (CpP54B96_0725).
* Formate + Tetrahydrofolate <=> 10-Formyltetrahydrofolate. Tetrahydrofolate + Formate + ATP <=> ADP + Orthophosphate + 10-Formyltetrahydrofolate (R00943, EC 6.3.4.3). Catalysed by formate--tetrahydrofolate ligase: fhs (CpP54B96_1060).
* 10-Formyltetrahydrofolate <=> 5,10-Methenyltetrahydrofolate. 5,10-Methenyltetrahydrofolate + H2O <=> 10-Formyltetrahydrofolate + H+ (R01655, EC 3.5.4.9). Catalysed by methylenetetrahydrofolate dehydrogenase (NADP+) / methenyltetrahydrofolate cyclohydrolase: folD (CpP54B96_0452).
* 5,10-Methenyltetrahydrofolate <=> 5,10-Methylenetetrahydrofolate. 5,10-Methylenetetrahydrofolate + NADP+ <=> 5,10-Methenyltetrahydrofolate + NADPH (R01220, EC 1.5.1.5). Catalysed by methylenetetrahydrofolate dehydrogenase (NADP+) / methenyltetrahydrofolate cyclohydrolase: folD.
* (2R)-3-Sulfolactate <=> 3-Sulfopyruvate. (2R)-3-Sulfolactate + NAD+ <=> 3-Sulfopyruvate + NADH + H+ (R07136, EC 1.1.1.37). Catalysed by malate dehydrogenase: mdh.
* L-Aspartate <=> 4-Phospho-L-aspartate. ATP + L-Aspartate <=> ADP + 4-Phospho-L-aspartate (R00480, EC 2.7.2.4). Catalysed by aspartate kinase: lysC (CpP54B96_0174).
* 4-Phospho-L-aspartate <=> L-Aspartate 4-semialdehyde. L-Aspartate 4-semialdehyde + Orthophosphate + NADP+ <=> 4-Phospho-L-aspartate + NADPH + H+ (R02291, EC 1.2.1.11). Catalysed by aspartate-semialdehyde dehydrogenase: asd (CpP54B96_0176).
* Ascorbate <=> L-Ascorbate 6-phosphate. Protein N(pi)-phospho-L-histidine + Ascorbate <=> Protein histidine + L-Ascorbate 6-phosphate (R07671, EC 2.7.1.194). Catalysed by ascorbate PTS system EIIA or EIIAB component: sgaA (CpP54B96_0087); ascorbate PTS system EIIC component: ulaA (CpP54B96_0088).
* D-Fructose 6-phosphate <=> D-Fructose 1,6-bisphosphate. ATP + D-Fructose 6-phosphate <=> ADP + D-Fructose 1,6-bisphosphate (R00756, EC 2.7.1.11). Catalysed by ATP-dependent phosphofructokinase / diphosphate-dependent phosphofructokinase: pfkA (CpP54B96_0891).
* Nitrite <=> Nitric oxide. Nitric oxide + H2O + Ferricytochrome c <=> Nitrite + Ferrocytochrome c + H+ (R00783, EC 1.7.2.1). Catalysed by nitrite reductase (NO-forming): aniA (CpP54B96_0569).
* Nitrite <=> Nitric oxide. Nitric oxide + H2O + Oxidized azurin <=> Nitrite + Reduced azurin + H+ (R00785, EC 1.7.2.1). Catalysed by nitrite reductase (NO-forming): aniA.
* Nitrite <=> Ammonia. Ammonia + 2 H2O + 6 Ferricytochrome c <=> Nitrite + 6 Ferrocytochrome c + 6 H+ (R05712, EC 1.7.2.2). Catalysed by nitrite reductase (cytochrome c-552): nrfA (CpP54B96_1878); cytochrome c nitrite reductase small subunit: nrfC (CpP54B96_1879).
* Nitric oxide <=> Nitrous oxide. 2 Nitric oxide + 2 Ferrocytochrome c + 2 H+ <=> Nitrous oxide + 2 Ferricytochrome c + H2O (R00294, EC 1.7.2.5). Catalysed by nitric oxide reductase subunit B: norB (CpP54B96_0131).
* Succinate <=> Succinyl-CoA. Succinyl-CoA + Acetate <=> Acetyl-CoA + Succinate (R10343, EC 2.8.3.18). Catalysed by succinyl-CoA:acetate CoA-transferase: cat1 (CpP54B96_1736).
* Pyruvate <=> Phosphoenolpyruvate. ATP + Pyruvate <=> ADP + Phosphoenolpyruvate (R00200, EC 2.7.1.40). Catalysed by pyruvate kinase: pyk (CpP54B96_1369).
* Pyruvate <=> Acetyl-CoA. Pyruvate + CoA + NAD+ <=> Acetyl-CoA + CO2 + NADH + H+ (R00209, EC 1.2.1.104). Catalysed by pyruvate dehydrogenase E1 component: aceE (CpP54B96_1525); dihydrolipoyl dehydrogenase: lpd (CpP54B96_0244).
* Pyruvate <=> Acetyl-CoA. Acetyl-CoA + Formate <=> CoA + Pyruvate (R00212, EC 2.3.1.54). Catalysed by formate C-acetyltransferase: pflB (CpP54B96_0256).
* Succinate semialdehyde <=> Succinate. Succinate semialdehyde + NAD+ + H2O <=> Succinate + NADH + H+ (R00713, EC 1.2.1.16). Catalysed by succinate-semialdehyde dehydrogenase / glutarate-semialdehyde dehydrogenase: gabD, CpP54B96_1964.
* Succinate semialdehyde <=> Succinate. Succinate semialdehyde + NADP+ + H2O <=> Succinate + NADPH + H+ (R00714, EC 1.2.1.16, 1.2.1.79). Catalysed by succinate-semialdehyde dehydrogenase / glutarate-semialdehyde dehydrogenase: gabD, CpP54B96_1964.
* Oxaloacetate <=> Phosphoenolpyruvate. GTP + Oxaloacetate <=> GDP + Phosphoenolpyruvate + CO2 (R00431, EC 4.1.1.32). Catalysed by phosphoenolpyruvate carboxykinase (GTP): pckG (CpP54B96_1973).
* Oxaloacetate <=> Phosphoenolpyruvate. ITP + Oxaloacetate <=> IDP + Phosphoenolpyruvate + CO2 (R00726, EC 4.1.1.32). Catalysed by phosphoenolpyruvate carboxykinase (GTP): pckG.
* 2-Oxoglutarate <=> Succinyl-CoA. 2-Oxoglutarate + CoA + NAD+ <=> Succinyl-CoA + CO2 + NADH + H+ (R08549, EC 1.2.1.105). Catalysed by dihydrolipoyl dehydrogenase: lpd; multifunctional 2-oxoglutarate metabolism enzyme: odhA (CpP54B96_0809).
* L-Glutamate <=> L-Glutamyl-tRNA(Glu). tRNA(Glu) + L-Glutamate + ATP <=> L-Glutamyl-tRNA(Glu) + Diphosphate + AMP (R05578, EC 6.1.1.17). Catalysed by glutamyl-tRNA synthetase: gltX (CpP54B96_0141), gltX1 (CpP54B96_0915).
* L-Glutamyl-tRNA(Glu) <=> (S)-4-Amino-5-oxopentanoate. L-Glutamyl-tRNA(Glu) + NADPH + H+ <=> (S)-4-Amino-5-oxopentanoate + tRNA(Glu) + NADP+ (R04109, EC 1.2.1.70). Catalysed by glutamyl-tRNA reductase: hemA (CpP54B96_0277).
* (S)-4-Amino-5-oxopentanoate <=> 5-Aminolevulinate. 5-Aminolevulinate <=> (S)-4-Amino-5-oxopentanoate (R02272, EC 5.4.3.8). Catalysed by glutamate-1-semialdehyde 2,1-aminomutase: hemL (CpP54B96_0286).
* 5-Aminolevulinate <=> Porphobilinogen. 2 5-Aminolevulinate <=> Porphobilinogen + 2 H2O (R00036, EC 4.2.1.24). Catalysed by porphobilinogen synthase: hemB (CpP54B96_0280).
* Porphobilinogen <=> Hydroxymethylbilane. 4 Porphobilinogen + H2O <=> Hydroxymethylbilane + 4 Ammonia (R00084, EC 2.5.1.61). Catalysed by hydroxymethylbilane synthase: hemC (CpP54B96_0278).
* Hydroxymethylbilane <=> Uroporphyrinogen III. Hydroxymethylbilane <=> Uroporphyrinogen III + H2O (R03165, EC 4.2.1.75). Catalysed by uroporphyrinogen III methyltransferase / synthase: hemD (CpP54B96_0279).
* Uroporphyrinogen III <=> Precorrin 2. 2 S-Adenosyl-L-methionine + Uroporphyrinogen III <=> 2 S-Adenosyl-L-homocysteine + Precorrin 2 (R03194, EC 2.1.1.107). Catalysed by uroporphyrin-III C-methyltransferase: cobA (CpP54B96_1307); uroporphyrinogen III methyltransferase / synthase: hemD.
* 3-Phospho-D-glycerate <=> 3-Phosphonooxypyruvate. 3-Phospho-D-glycerate + NAD+ <=> 3-Phosphonooxypyruvate + NADH + H+ (R01513, EC 1.1.1.95). Catalysed by D-3-phosphoglycerate dehydrogenase / 2-oxoglutarate reductase: serA (CpP54B96_0908).
* D-Fructose 6-phosphate <=> D-Fructose 1,6-bisphosphate. Diphosphate + D-Fructose 6-phosphate <=> Orthophosphate + D-Fructose 1,6-bisphosphate (R00764, EC 2.7.1.90). Catalysed by ATP-dependent phosphofructokinase / diphosphate-dependent phosphofructokinase: pfkA.
* D-Ribose 5-phosphate <=> 5-Phospho-alpha-D-ribose 1-diphosphate. ATP + D-Ribose 5-phosphate <=> AMP + 5-Phospho-alpha-D-ribose 1-diphosphate (R01049, EC 2.7.6.1). Catalysed by ribose-phosphate pyrophosphokinase: prsA (CpP54B96_0715).
* L-Serine <=> O-Acetyl-L-serine. L-Serine + Acetyl-CoA <=> O-Acetyl-L-serine + CoA (R00586, EC 2.3.1.30). Catalysed by serine O-acetyltransferase: cysE (CpP54B96_1729).
* Hydrogen sulfide + O-Acetyl-L-serine <=> Acetate + L-Cysteine. O-Acetyl-L-serine + Hydrogen sulfide <=> L-Cysteine + Acetate (R00897, EC 2.5.1.47). Catalysed by cysteine synthase: cysK (CpP54B96_1728).
* L-Serine <=> 5,10-Methylenetetrahydromethanopterin. L-Serine + 5,6,7,8-Tetrahydromethanopterin <=> 5,10-Methylenetetrahydromethanopterin + Glycine + H2O (R09099, EC 2.1.2.1). Catalysed by glycine hydroxymethyltransferase: glyA.
* 2-Phospho-D-glycerate <=> 3-Phospho-D-glycerate (R01518, EC 5.4.2.11). Catalysed by 2,3-bisphosphoglycerate-dependent phosphoglycerate mutase: gpmA (CpP54B96_0262).
* alpha-D-Glucose 6-phosphate <=> beta-D-Fructose 6-phosphate (R02740, EC 5.3.1.9). Catalysed by glucose-6-phosphate isomerase: pgi.
* 3-Fumarylpyruvate <=> Fumarate + Pyruvate. 3-Fumarylpyruvate + H2O <=> Fumarate + Pyruvate (R01085, EC 3.7.1.5). Catalysed by acylpyruvate hydrolase: hpaF (CpP54B96_0156).
* D-Gluconic acid <=> 6-Phospho-D-gluconate. ATP + D-Gluconic acid <=> ADP + 6-Phospho-D-gluconate (R01737, EC 2.7.1.12). Catalysed by gluconokinase: idnK (CpP54B96_0143).
* L-Aspartate 4-semialdehyde <=> (2S,4S)-4-Hydroxy-2,3,4,5-tetrahydrodipicolinate. L-Aspartate 4-semialdehyde + Pyruvate <=> (2S,4S)-4-Hydroxy-2,3,4,5-tetrahydrodipicolinate + H2O (R10147, EC 4.3.3.7). Catalysed by 4-hydroxy-tetrahydrodipicolinate synthase: dapA (CpP54B96_1287), dapA1 (CpP54B96_1664), nanL (CpP54B96_2102).
* Urea <=> HCO3- + Ammonia. Urea + 2 H2O <=> HCO3- + 2 Ammonia (R13420, EC 3.5.1.5). Catalysed by urease subunit alpha: ureC (CpP54B96_1952); urease subunit beta: ureB (CpP54B96_1953); urease subunit gamma: ureA (CpP54B96_1954).
* Ammonia <=> L-Glutamine. ATP + L-Glutamate + Ammonia <=> ADP + Orthophosphate + L-Glutamine (R00253, EC 6.3.1.2). Catalysed by glutamine synthetase: glnA (CpP54B96_1468), glnA2 (CpP54B96_1509).
* 3'-Phosphoadenylyl sulfate <=> Adenylyl sulfate. 3'-Phosphoadenylyl sulfate + H2O <=> Adenylyl sulfate + Orthophosphate (R00508, EC 3.1.3.7). Catalysed by 3'(2'), 5'-bisphosphate nucleotidase: cysQ (CpP54B96_0644); bifunctional oligoribonuclease and PAP phosphatase NrnA: CpP54B96_1298.
* Thiosulfate <=> Sulfite. Thiosulfate + Cyanide ion <=> Sulfite + Thiocyanate (R01931, EC 2.8.1.1). Catalysed by thiosulfate/3-mercaptopyruvate sulfurtransferase: cysA (CpP54B96_0484), sseB (CpP54B96_1896).
* D-Glucose 1-phosphate <=> UDP-glucose. UTP + D-Glucose 1-phosphate <=> Diphosphate + UDP-glucose (R00289, EC 2.7.7.9). Catalysed by UTP--glucose-1-phosphate uridylyltransferase: galU (CpP54B96_0679).
* UDP-glucose <=> UDP-glucuronate. UDP-glucose + H2O + 2 NAD+ <=> UDP-glucuronate + 2 NADH + 2 H+ (R00286, EC 1.1.1.22). Catalysed by UDPglucose 6-dehydrogenase: udgA (CpP54B96_1962).
* O-Phospho-L-serine <=> L-Serine. O-Phospho-L-serine + H2O <=> L-Serine + Orthophosphate (R00582, EC 3.1.3.3). Catalysed by phosphoserine phosphatase: serB (CpP54B96_1692).
* Ethanol <=> Acetaldehyde. Ethanol + NAD+ <=> Acetaldehyde + NADH + H+ (R00754, EC 1.1.1.1). Catalysed by alcohol dehydrogenase, propanol-preferring: adhA (CpP54B96_1922).
* D-Fructose 1-phosphate <=> Glycerone phosphate. D-Fructose 1-phosphate <=> Glycerone phosphate + D-Glyceraldehyde (R02568, EC 4.1.2.13). Catalysed by fructose-bisphosphate aldolase, class II: fbaA.
* alpha-D-Glucose <=> beta-D-Glucose (R01602, EC 5.1.3.3). Catalysed by aldose 1-epimerase: yihR (CpP54B96_0817).
* beta-D-Glucose <=> beta-D-Glucose 6-phosphate. ATP + beta-D-Glucose <=> ADP + beta-D-Glucose 6-phosphate (R01600, EC 2.7.1.2). Catalysed by glucokinase: glk (CpP54B96_1438), nanK (CpP54B96_2096).
* beta-D-Glucose <=> beta-D-Glucose 6-phosphate. Polyphosphate + beta-D-Glucose <=> Polyphosphate + beta-D-Glucose 6-phosphate (R02187, EC 2.7.1.63). Catalysed by polyphosphate glucokinase: ppgK (CpP54B96_1228).
* alpha-D-Glucose <=> alpha-D-Glucose 6-phosphate. ATP + alpha-D-Glucose <=> ADP + alpha-D-Glucose 6-phosphate (R01786, EC 2.7.1.2). Catalysed by glucokinase: glk, nanK.
* alpha-D-Glucose <=> alpha-D-Glucose 6-phosphate. Polyphosphate + alpha-D-Glucose <=> Polyphosphate + alpha-D-Glucose 6-phosphate (R02189, EC 2.7.1.63). Catalysed by polyphosphate glucokinase: ppgK.
* D-Glucose 1-phosphate <=> alpha-D-Glucose 6-phosphate (R00959, EC 5.4.2.2). Catalysed by phosphoglucomutase: pgm1 (CpP54B96_1719).
* Benzoyl phosphate <=> Benzoate. Benzoyl phosphate + H2O <=> Benzoate + Orthophosphate (R01421, EC 3.6.1.7). Catalysed by acylphosphatase: acyP (CpP54B96_1354).
* L-Homoserine <=> O-Phospho-L-homoserine. ATP + L-Homoserine <=> ADP + O-Phospho-L-homoserine (R01771, EC 2.7.1.39). Catalysed by homoserine kinase: thrB (CpP54B96_0845).
* O-Phospho-L-homoserine <=> L-Threonine. O-Phospho-L-homoserine + H2O <=> L-Threonine + Orthophosphate (R01466, EC 4.2.3.1). Catalysed by threonine synthase: thrC (CpP54B96_1504).
* L-Homoserine <=> L-Aspartate 4-semialdehyde. L-Homoserine + NAD+ <=> L-Aspartate 4-semialdehyde + NADH + H+ (R01773, EC 1.1.1.3). Catalysed by homoserine dehydrogenase: thrA (CpP54B96_0844).
* L-Homoserine <=> L-Aspartate 4-semialdehyde. L-Homoserine + NADP+ <=> L-Aspartate 4-semialdehyde + NADPH + H+ (R01775, EC 1.1.1.3). Catalysed by homoserine dehydrogenase: thrA.
* (S)-Lactate <=> Pyruvate. (S)-Lactate + NAD+ <=> Pyruvate + NADH + H+ (R00703, EC 1.1.1.27). Catalysed by L-lactate dehydrogenase: ldh (CpP54B96_0306), ldh (CpP54B96_2023).
* N-Succinyl-LL-2,6-diaminoheptanedioate <=> LL-2,6-Diaminoheptanedioate. N-Succinyl-LL-2,6-diaminoheptanedioate + H2O <=> Succinate + LL-2,6-Diaminoheptanedioate (R02734, EC 3.5.1.18). Catalysed by succinyl-diaminopimelate desuccinylase: dapE (CpP54B96_0790).
* LL-2,6-Diaminoheptanedioate <=> meso-2,6-Diaminoheptanedioate (R02735, EC 5.1.1.7). Catalysed by diaminopimelate epimerase: dapF (CpP54B96_1264).
* meso-2,6-Diaminoheptanedioate <=> L-Lysine. meso-2,6-Diaminoheptanedioate <=> L-Lysine + CO2 (R00451, EC 4.1.1.20). Catalysed by diaminopimelate decarboxylase: lysA (CpP54B96_0631), lysA (CpP54B96_0843).
* D-Fructose <=> D-Fructose 1-phosphate. Protein N(pi)-phospho-L-histidine + D-Fructose <=> Protein histidine + D-Fructose 1-phosphate (R03232, EC 2.7.1.202). Catalysed by fructose PTS system EIIBC or EIIC component: ptsF (CpP54B96_1255).
* D-Allose 6-phosphate <=> D-Allulose 6-phosphate (R09030, EC 5.3.1.6). Catalysed by ribose 5-phosphate isomerase B: rpiB.
* O-Phospho-L-serine <=> 3-Phosphonooxypyruvate. O-Phospho-L-serine + 2-Oxoglutarate <=> 3-Phosphonooxypyruvate + L-Glutamate (R04173, EC 2.6.1.52). Catalysed by phosphoserine aminotransferase: serC (CpP54B96_0614).
* 2,3,4,5-Tetrahydrodipicolinate <=> (2S,4S)-4-Hydroxy-2,3,4,5-tetrahydrodipicolinate. 2,3,4,5-Tetrahydrodipicolinate + NAD+ + H2O <=> (2S,4S)-4-Hydroxy-2,3,4,5-tetrahydrodipicolinate + NADH + H+ (R04198, EC 1.17.1.8). Catalysed by 4-hydroxy-tetrahydrodipicolinate reductase: dapB (CpP54B96_1289).
* 2,3,4,5-Tetrahydrodipicolinate <=> (2S,4S)-4-Hydroxy-2,3,4,5-tetrahydrodipicolinate. 2,3,4,5-Tetrahydrodipicolinate + NADP+ + H2O <=> (2S,4S)-4-Hydroxy-2,3,4,5-tetrahydrodipicolinate + NADPH + H+ (R04199, EC 1.17.1.8). Catalysed by 4-hydroxy-tetrahydrodipicolinate reductase: dapB.
* 2,3,4,5-Tetrahydrodipicolinate <=> N-Succinyl-2-L-amino-6-oxoheptanedioate. Succinyl-CoA + 2,3,4,5-Tetrahydrodipicolinate + H2O <=> CoA + N-Succinyl-2-L-amino-6-oxoheptanedioate (R04365, EC 2.3.1.117). Catalysed by 2,3,4,5-tetrahydropyridine-2,6-dicarboxylate N-succinyltransferase: dapD (CpP54B96_0787), dapD1 (CpP54B96_0789).
* N-Succinyl-LL-2,6-diaminoheptanedioate <=> N-Succinyl-2-L-amino-6-oxoheptanedioate. N-Succinyl-LL-2,6-diaminoheptanedioate + 2-Oxoglutarate <=> N-Succinyl-2-L-amino-6-oxoheptanedioate + L-Glutamate (R04475, EC 2.6.1.17). Catalysed by acetylornithine/N-succinyldiaminopimelate aminotransferase: argD (CpP54B96_0966).
* trans-3-Chloro-2-propene-1-ol <=> trans-3-Chloroallyl aldehyde. trans-3-Chloro-2-propene-1-ol + NAD+ <=> trans-3-Chloroallyl aldehyde + NADH + H+ (R05233, EC 1.1.1.1). Catalysed by alcohol dehydrogenase, propanol-preferring: adhA.
* cis-3-Chloro-2-propene-1-ol <=> cis-3-Chloroallyl aldehyde. cis-3-Chloro-2-propene-1-ol + NAD+ <=> cis-3-Chloroallyl aldehyde + NADH + H+ (R05234, EC 1.1.1.1). Catalysed by alcohol dehydrogenase, propanol-preferring: adhA.
* 1-Hydroxymethylnaphthalene <=> 1-Naphthaldehyde. 1-Hydroxymethylnaphthalene + NAD+ <=> 1-Naphthaldehyde + NADH + H+ (R06917, EC 1.1.1.1). Catalysed by alcohol dehydrogenase, propanol-preferring: adhA.
* (2-Naphthyl)methanol <=> 2-Naphthaldehyde. (2-Naphthyl)methanol + NAD+ <=> 2-Naphthaldehyde + NADH + H+ (R06927, EC 1.1.1.1). Catalysed by alcohol dehydrogenase, propanol-preferring: adhA.
* Trinitrotoluene <=> 4-Hydroxylamino-2,6-dinitrotoluene. Trinitrotoluene + 2 NADPH + 2 H+ <=> 4-Hydroxylamino-2,6-dinitrotoluene + 2 NADP+ + H2O (R08014, EC 1.-.-.-). Catalysed by N-ethylmaleimide reductase: nemA (CpP54B96_0315).
* Trinitrotoluene <=> 4-Hydroxylamino-2,6-dinitrotoluene. Trinitrotoluene + 2 NADH + 2 H+ <=> 4-Hydroxylamino-2,6-dinitrotoluene + 2 NAD+ + H2O (R08017, EC 1.-.-.-). Catalysed by N-ethylmaleimide reductase: nemA.
* Trinitrotoluene <=> 2-Hydroxylamino-4,6-dinitrotoluene. Trinitrotoluene + 2 NADH + 2 H+ <=> 2-Hydroxylamino-4,6-dinitrotoluene + 2 NAD+ + H2O (R08042, EC 1.-.-.-). Catalysed by N-ethylmaleimide reductase: nemA.
* Methanesulfonic acid <=> Sulfite. Methanesulfonic acid + Reduced FMN + Oxygen <=> FMN + Sulfite + H2O + Formaldehyde (R10206, EC 1.14.14.34, 1.14.14.5). Catalysed by FMN reductase: CpP54B96_1177, azoR (CpP54B96_1259).

Modules complete in this genome
* Pentose phosphate pathway (Pentose phosphate cycle) (M00004)
* Pentose phosphate pathway, oxidative phase, glucose-6P => ribulose-5P (M00006)
* Pentose phosphate pathway, non-oxidative phase, fructose-6P => ribose-5P (M00007)
* Phosphate acetyltransferase-acetate kinase pathway, acetyl-CoA => acetate (M00579)
* CAM (Crassulacean acid metabolism), dark (M00168)

Related pathways
* Glycolysis / Gluconeogenesis; Citrate cycle (TCA cycle); Pentose phosphate pathway; Fructose and mannose metabolism; Ascorbate and aldarate metabolism; Purine metabolism; Glycine, serine and threonine metabolism; Lysine biosynthesis; Lysine degradation; Tyrosine metabolism; Inositol phosphate metabolism; Pyruvate metabolism; Chloroalkane and chloroalkene degradation; Naphthalene degradation; Glyoxylate and dicarboxylate metabolism; Nitrotoluene degradation; Methane metabolism; Vitamin B6 metabolism; Nicotinate and nicotinamide metabolism; Nitrogen metabolism; Sulfur metabolism
